One subsystem of AGORA2 Bacteroides vulgatus ERR2221276, a genome-scale metabolic model of Bacteroides vulgatus ERR2221276, version 2.01: 270 reactions (part 2 of 2).

138. Glycyl-L-glutamate diffusion extracellular to periplasm
   Glycyl-L-glutamate [extracellular space] <-> Glycyl-L-glutamate [periplasm]

139. Glycyl-L-glutamate transport via ABC system, periplasmatic
   ATP [cytosol] + Glycyl-L-glutamate [periplasm] + H2O [cytosol] -> ADP [cytosol] + Glycyl-L-glutamate [cytosol] + H+ [cytosol] + phosphate [cytosol]

140. glycogen, structure 2 (glycogenin-1,6-{7[1,4-Glc], 4[1,4-Glc]}) diffusion extracellular to periplasm
   glycogen, structure 2 (glycogenin-1,6-{7[1,4-Glc], 4[1,4-Glc]}) [extracellular space] <-> glycogen, structure 2 (glycogenin-1,6-{7[1,4-Glc], 4[1,4-Glc]}) [periplasm]

141. glycogen, structure 4 (glycogenin-1,6-{2[1,4-Glc], [1,4-Glc]}) diffusion extracellular to periplasm
   glycogen, structure 4 (glycogenin-1,6-{2[1,4-Glc], [1,4-Glc]}) [extracellular space] <-> glycogen, structure 4 (glycogenin-1,6-{2[1,4-Glc], [1,4-Glc]}) [periplasm]

142. glycogen, structure 5 (glycogenin-2[1,4-Glc]) diffusion extracellular to periplasm
   glycogen, structure 5 (glycogenin-2[1,4-Glc]) [extracellular space] <-> glycogen, structure 5 (glycogenin-2[1,4-Glc]) [periplasm]

143. Glycylleucine diffusion extracellular to periplasm
   Glycylleucine [extracellular space] <-> Glycylleucine [periplasm]

144. Transport of Glycylleucine by the Apical Pept1 Amino Acid Transporters, periplasmatic
   Glycylleucine [periplasm] + H+ [periplasm] -> Glycylleucine [cytosol] + H+ [cytosol]

145. Glycyl-L-methionine diffusion extracellular to periplasm
   Glycyl-L-methionine [extracellular space] <-> Glycyl-L-methionine [periplasm]

146. Glycyl-L-methionine transport via ABC system, periplasmatic
   ATP [cytosol] + Glycyl-L-methionine [periplasm] + H2O [cytosol] -> ADP [cytosol] + Glycyl-L-methionine [cytosol] + H+ [cytosol] + phosphate [cytosol]

147. Glycylphenylalanine diffusion extracellular to periplasm
   Glycylphenylalanine [extracellular space] <-> Glycylphenylalanine [periplasm]

148. Glycyl-L-phenylalanine transport via ABC system, periplasmatic
   ATP [cytosol] + Glycylphenylalanine [periplasm] + H2O [cytosol] -> ADP [cytosol] + Glycylphenylalanine [cytosol] + H+ [cytosol] + phosphate [cytosol]

149. Glycylproline diffusion extracellular to periplasm
   Glycylproline [extracellular space] <-> Glycylproline [periplasm]

150. Glycyl-L-proline transport via ABC system, periplasmatic
   ATP [cytosol] + Glycylproline [periplasm] + H2O [cytosol] -> ADP [cytosol] + Glycylproline [cytosol] + H+ [cytosol] + phosphate [cytosol]

151. Glycyl-L-tyrosine diffusion extracellular to periplasm
   Glycyl-L-tyrosine [extracellular space] <-> Glycyl-L-tyrosine [periplasm]

152. Glycyl-L-tyrosine transport via ABC system, periplasmatic
   ATP [cytosol] + Glycyl-L-tyrosine [periplasm] + H2O [cytosol] -> ADP [cytosol] + Glycyl-L-tyrosine [cytosol] + H+ [cytosol] + phosphate [cytosol]

153. Glycine diffusion extracellular to periplasm
   Glycine [extracellular space] <-> Glycine [periplasm]

154. GlcNAc-alpha-1,4-Core 1 diffusion extracellular to periplasm
   GlcNAc-alpha-1,4-Core 1 [extracellular space] <-> GlcNAc-alpha-1,4-Core 1 [periplasm]

155. GlcNAc-alpha-1,4-Core 2 diffusion extracellular to periplasm
   GlcNAc-alpha-1,4-Core 2 [extracellular space] <-> GlcNAc-alpha-1,4-Core 2 [periplasm]

156. Water diffusion extracellular to periplasm
   H2O [extracellular space] <-> H2O [periplasm]

157. H2O Transport via Diffusion, periplasmatic
   H2O [periplasm] <-> H2O [cytosol]

158. Hydrogen sulfide diffusion extracellular to periplasm
   Hydrogen sulfide [extracellular space] <-> Hydrogen sulfide [periplasm]

159. h2s transport (diffusion), periplasmatic
   Hydrogen sulfide [periplasm] <-> Hydrogen sulfide [cytosol]

160. hydrogen transport, periplasmatic
   Hydrogen [cytosol] <-> Hydrogen [periplasm]

161. Hydrogen diffusion extracellular to periplasm
   Hydrogen [extracellular space] <-> Hydrogen [periplasm]

162. Mercury (Hg+2) ABC transporter, periplasmatic
   ATP [cytosol] + H2O [cytosol] + Hg2+ [cytosol] -> ADP [cytosol] + H+ [cytosol] + Hg2+ [periplasm] + phosphate [cytosol]

163. Hg2+ diffusion extracellular to periplasm
   Hg2+ [extracellular space] <-> Hg2+ [periplasm]

164. proton diffusion extracellular to periplasm
   H+ [extracellular space] <-> H+ [periplasm]

165. Chicory inulin, 30 monosaccharide units (29 fru, 1 glc) on average diffusion extracellular to periplasm
   Chicory inulin [extracellular space] <-> Chicory inulin [periplasm]

166. Isobutyrate, 2-Methylpropanoate diffusion extracellular to periplasm
   Isobutyrate, 2-Methylpropanoate [extracellular space] <-> Isobutyrate, 2-Methylpropanoate [periplasm]

167. Isobutyrate transport via proton symport, periplasmatic
   H+ [periplasm] + Isobutyrate, 2-Methylpropanoate [periplasm] <-> H+ [cytosol] + Isobutyrate, 2-Methylpropanoate [cytosol]

168. Isocaproate diffusion extracellular to periplasm
   Isocaproate [extracellular space] <-> Isocaproate [periplasm]

169. Isocaproate transport via proton symport, periplasmatic
   H+ [periplasm] + Isocaproate [periplasm] <-> H+ [cytosol] + Isocaproate [cytosol]

170. Isovalerate, 3-Methylbutanoate diffusion extracellular to periplasm
   Isovalerate, 3-Methylbutanoate [extracellular space] <-> Isovalerate, 3-Methylbutanoate [periplasm]

171. Isovalerate transport via proton symport, periplasmatic
   H+ [periplasm] + Isovalerate, 3-Methylbutanoate [periplasm] <-> H+ [cytosol] + Isovalerate, 3-Methylbutanoate [cytosol]

172. Kestopentaose (4 fru, 1 glc inulin-type fructo-oligosaccharide) diffusion extracellular to periplasm
   Kestopentaose (4 fru, 1 glc inulin-type fructo-oligosaccharide) [extracellular space] <-> Kestopentaose (4 fru, 1 glc inulin-type fructo-oligosaccharide) [periplasm]

173. Kestotetraose (3 fru, 1 glc inulin-type fructo-oligosaccharide) diffusion extracellular to periplasm
   Kestotetraose (3 fru, 1 glc inulin-type fructo-oligosaccharide) [extracellular space] <-> Kestotetraose (3 fru, 1 glc inulin-type fructo-oligosaccharide) [periplasm]

174. Kestose (2 fru, 1 glc inulin-type fructo-oligosaccharide) diffusion extracellular to periplasm
   Kestose (2 fru, 1 glc inulin-type fructo-oligosaccharide) [extracellular space] <-> Kestose (2 fru, 1 glc inulin-type fructo-oligosaccharide) [periplasm]

175. potassium diffusion extracellular to periplasm
   potassium [extracellular space] <-> potassium [periplasm]

176. potassium transport via uniport reversible (facilitated diffusion), periplasmatic
   potassium [periplasm] <-> potassium [cytosol]

177. potassium proton antiporter irreversible, periplasmatic
   H+ [periplasm] + potassium [cytosol] -> H+ [cytosol] + potassium [periplasm]

178. D-lactate diffusion extracellular to periplasm
   D-lactate [extracellular space] <-> D-lactate [periplasm]

179. D-Lactate Transport via Proton Symport, periplasmatic
   H+ [periplasm] + D-lactate [periplasm] <-> H+ [cytosol] + D-lactate [cytosol]

180. L-lactate diffusion extracellular to periplasm
   L-lactate [extracellular space] <-> L-lactate [periplasm]

181. L-Lactate Reversible Transport via Proton Symport, periplasmatic
   H+ [periplasm] + L-lactate [periplasm] <-> H+ [cytosol] + L-lactate [cytosol]

182. Lactose diffusion extracellular to periplasm
   Lactose [extracellular space] <-> Lactose [periplasm]

183. lactose transport via ABC system (import), periplasmatic
   ATP [cytosol] + H2O [cytosol] + Lactose [periplasm] -> ADP [cytosol] + H+ [cytosol] + Lactose [cytosol] + phosphate [cytosol]

184. L-leucine diffusion extracellular to periplasm
   L-leucine [extracellular space] <-> L-leucine [periplasm]

185. L-leucine reversible transport via proton symport, periplasmatic
   H+ [periplasm] + L-leucine [periplasm] <-> H+ [cytosol] + L-leucine [cytosol]

186. maltotriose diffusion extracellular to periplasm
   maltotriose [extracellular space] <-> maltotriose [periplasm]

187. Maltotriose transport via ABC system, periplasmatic, EC 3.6.3
   ATP [cytosol] + H2O [cytosol] + maltotriose [periplasm] -> ADP [cytosol] + H+ [cytosol] + maltotriose [cytosol] + phosphate [cytosol]

188. Maltose diffusion extracellular to periplasm
   Maltose [extracellular space] <-> Maltose [periplasm]

189. maltose transport via ABC system, periplasmatic, EC 3.6.3.19
   ATP [cytosol] + H2O [cytosol] + Maltose [periplasm] -> ADP [cytosol] + H+ [cytosol] + Maltose [cytosol] + phosphate [cytosol]

190. mannotriose (beta-1,4) diffusion extracellular to periplasm
   mannotriose (beta-1,4) [extracellular space] <-> mannotriose (beta-1,4) [periplasm]

191. mannotriose transport via ABC transporter, periplasmatic
   ATP [cytosol] + H2O [cytosol] + mannotriose (beta-1,4) [periplasm] -> ADP [cytosol] + H+ [cytosol] + mannotriose (beta-1,4) [cytosol] + phosphate [cytosol]

192. D-Mannose diffusion extracellular to periplasm
   D-Mannose [extracellular space] <-> D-Mannose [periplasm]

193. mannose transport via ABC transporter, periplasmatic
   ATP [cytosol] + H2O [cytosol] + D-Mannose [periplasm] -> ADP [cytosol] + H+ [cytosol] + D-Mannose [cytosol] + phosphate [cytosol]

194. Melibiose diffusion extracellular to periplasm
   Melibiose [extracellular space] <-> Melibiose [periplasm]

195. melibiose transport via ABC system (import), periplasmatic
   ATP [cytosol] + H2O [cytosol] + Melibiose [periplasm] -> ADP [cytosol] + H+ [cytosol] + Melibiose [cytosol] + phosphate [cytosol]

196. L-methionyl-L-alanine diffusion extracellular to periplasm
   L-methionyl-L-alanine [extracellular space] <-> L-methionyl-L-alanine [periplasm]

197. L-methionyl-L-alanine transport via ABC system, periplasmatic
   ATP [cytosol] + H2O [cytosol] + L-methionyl-L-alanine [periplasm] -> ADP [cytosol] + H+ [cytosol] + L-methionyl-L-alanine [cytosol] + phosphate [cytosol]

198. L-methionine diffusion extracellular to periplasm
   L-methionine [extracellular space] <-> L-methionine [periplasm]

199. magnesium diffusion extracellular to periplasm
   magnesium [extracellular space] <-> magnesium [periplasm]

200. magnesium transport via ABC system, periplasmatic
   ATP [cytosol] + H2O [cytosol] + magnesium [periplasm] -> ADP [cytosol] + H+ [cytosol] + magnesium [cytosol] + phosphate [cytosol]

201. magnesium transport in/out via permease (no H+), periplasmatic
   magnesium [cytosol] <-> magnesium [periplasm]

202. Menaquinone Secretion/ Uptake (Menaquinone 8), periplasmatic
   Menaquinone 8 [cytosol] <-> Menaquinone 8 [periplasm]

203. Menaquinone 8 diffusion extracellular to periplasm
   Menaquinone 8 [extracellular space] <-> Menaquinone 8 [periplasm]

204. Mn2+ diffusion extracellular to periplasm
   Mn2+ [extracellular space] <-> Mn2+ [periplasm]

205. manganese transport in via proton symport, periplasmatic
   H+ [periplasm] + Mn2+ [periplasm] -> H+ [cytosol] + Mn2+ [cytosol]

206. Menaquinone 7 secretion, periplasmatic
   Menaquinone 7 [cytosol] -> Menaquinone 7 [periplasm]

207. Menaquinone 7 diffusion extracellular to periplasm
   Menaquinone 7 [extracellular space] <-> Menaquinone 7 [periplasm]

208. Sodium diffusion extracellular to periplasm
   Sodium [extracellular space] <-> Sodium [periplasm]

209. Sodium Proton Antiporter (H:Na Is 1:1), periplasmatic
   H+ [periplasm] + Sodium [cytosol] <-> H+ [cytosol] + Sodium [periplasm]

210. Transport of Ammonium ion, periplasmatic
   Ammonium [periplasm] <-> Ammonium [cytosol]

211. Ammonium diffusion extracellular to periplasm
   Ammonium [extracellular space] <-> Ammonium [periplasm]

212. O2 transport in via diffusion, periplasmatic
   O2 [periplasm] -> O2 [cytosol]

213. O2 diffusion extracellular to periplasm
   O2 [extracellular space] <-> O2 [periplasm]

214. Lead diffusion extracellular to periplasm
   Lead [extracellular space] <-> Lead [periplasm]

215. Lead (Pb+2) ABC transporter, periplasmatic
   ATP [cytosol] + H2O [cytosol] + Lead [cytosol] -> ADP [cytosol] + H+ [cytosol] + Lead [periplasm] + phosphate [cytosol]

216. Protoheme diffusion extracellular to periplasm
   Protoheme [extracellular space] <-> Protoheme [periplasm]

217. Heme transport via ABC system, periplasmatic
   ATP [cytosol] + H2O [cytosol] + Protoheme [periplasm] -> ADP [cytosol] + H+ [cytosol] + Protoheme [cytosol] + phosphate [cytosol]

218. phosphate transport via ABC system, periplasmatic
   ATP [cytosol] + H2O [cytosol] + phosphate [periplasm] -> ADP [cytosol] + H+ [cytosol] + 2 phosphate [cytosol]

219. PIt6b irreversible, periplasmatic
   H+ [periplasm] + phosphate [periplasm] -> H+ [cytosol] + phosphate [cytosol]

220. PIt7ir, periplasmatic
   3 Sodium [periplasm] + phosphate [periplasm] -> 3 Sodium [cytosol] + phosphate [cytosol]

221. hydrogenphosphate diffusion extracellular to periplasm
   phosphate [extracellular space] <-> phosphate [periplasm]

222. Propionate transport via proton symport reversible, periplasmatic
   H+ [cytosol] + Propionate [cytosol] <-> H+ [periplasm] + Propionate [periplasm]

223. propionate diffusion extracellular to periplasm
   Propionate [extracellular space] <-> Propionate [periplasm]

224. Diphosphate export via proton symport, periplasmatic
   H+ [cytosol] + Diphosphate [cytosol] -> H+ [periplasm] + Diphosphate [periplasm]

225. Diphosphate diffusion extracellular to periplasm
   Diphosphate [extracellular space] <-> Diphosphate [periplasm]

226. L-proline diffusion extracellular to periplasm
   L-proline [extracellular space] <-> L-proline [periplasm]

227. L-proline transport via ABC system, periplasmatic
   ATP [cytosol] + H2O [cytosol] + L-proline [periplasm] -> ADP [cytosol] + H+ [cytosol] + phosphate [cytosol] + L-proline [cytosol]

228. Putrescine diffusion extracellular to periplasm
   Putrescine [extracellular space] <-> Putrescine [periplasm]

229. Putrescine-ABC transport, periplasmatic, EC 3.6.3.31
   ATP [cytosol] + H2O [cytosol] + Putrescine [periplasm] -> ADP [cytosol] + H+ [cytosol] + phosphate [cytosol] + Putrescine [cytosol]

230. pyruvate diffusion extracellular to periplasm
   Pyruvate [extracellular space] <-> Pyruvate [periplasm]

231. Raffinose diffusion extracellular to periplasm
   Raffinose [extracellular space] <-> Raffinose [periplasm]

232. raffinose transport via ABC system (import), periplasmatic
   ATP [cytosol] + H2O [cytosol] + Raffinose [periplasm] -> ADP [cytosol] + H+ [cytosol] + phosphate [cytosol] + Raffinose [cytosol]

233. Riboflavin diffusion extracellular to periplasm
   Riboflavin [extracellular space] <-> Riboflavin [periplasm]

234. riboflavin transport in via proton symport reversible, periplasmatic
   H+ [periplasm] + Riboflavin [periplasm] <-> H+ [cytosol] + Riboflavin [cytosol]

235. L-Rhamnose diffusion extracellular to periplasm
   L-Rhamnose [extracellular space] <-> L-Rhamnose [periplasm]

236. L-rhamnose transport via proton symport, periplasmatic
   H+ [periplasm] + L-Rhamnose [periplasm] <-> H+ [cytosol] + L-Rhamnose [cytosol]

237. L-serine diffusion extracellular to periplasm
   L-serine [extracellular space] <-> L-serine [periplasm]

238. L-serine reversible transport via proton symport, periplasmatic
   H+ [periplasm] + L-serine [periplasm] <-> H+ [cytosol] + L-serine [cytosol]

239. protein-linked serine or threonine residue (O-glycosylation site) diffusion extracellular to periplasm
   protein-linked serine or threonine residue (O-glycosylation site) [extracellular space] <-> protein-linked serine or threonine residue (O-glycosylation site) [periplasm]

240. sulfate diffusion extracellular to periplasm
   sulfate [extracellular space] <-> sulfate [periplasm]

241. sulfate transport in via proton symport, periplasmatic
   H+ [periplasm] + sulfate [periplasm] <-> H+ [cytosol] + sulfate [cytosol]

242. Spermidine diffusion extracellular to periplasm
   Spermidine [extracellular space] <-> Spermidine [periplasm]

243. spermidine transport via ABC system, periplasmatic, EC 3.6.3.31
   ATP [cytosol] + H2O [cytosol] + Spermidine [periplasm] -> ADP [cytosol] + H+ [cytosol] + phosphate [cytosol] + Spermidine [cytosol]

244. sialyl-Tn antigen diffusion extracellular to periplasm
   sialyl-Tn antigen [extracellular space] <-> sialyl-Tn antigen [periplasm]

245. Stachyose diffusion extracellular to periplasm
   Stachyose [extracellular space] <-> Stachyose [periplasm]

246. stachyose transport via ABC system (import), periplasmatic
   ATP [cytosol] + H2O [cytosol] + Stachyose [periplasm] -> ADP [cytosol] + H+ [cytosol] + phosphate [cytosol] + Stachyose [cytosol]

247. sialyl-T antigen diffusion extracellular to periplasm
   sialyl-T antigen [extracellular space] <-> sialyl-T antigen [periplasm]

248. Succinate diffusion extracellular to periplasm
   Succinate [extracellular space] <-> Succinate [periplasm]

249. succinate transport via proton symport, periplasmatic
   H+ [periplasm] + Succinate [periplasm] <-> H+ [cytosol] + Succinate [cytosol]

250. Sucrose diffusion extracellular to periplasm
   Sucrose [extracellular space] <-> Sucrose [periplasm]

251. sucrose transport in via proton symport, periplasmatic
   H+ [periplasm] + Sucrose [periplasm] -> H+ [cytosol] + Sucrose [cytosol]

252. Tn antigen diffusion extracellular to periplasm
   Tn antigen [extracellular space] <-> Tn antigen [periplasm]

253. tetradecanoate (n-C14:0) diffusion extracellular to periplasm
   tetradecanoate (n-C14:0) [extracellular space] <-> tetradecanoate (n-C14:0) [periplasm]

254. Tetradecanoate transport via proton symport, periplasmatic
   H+ [periplasm] + tetradecanoate (n-C14:0) [periplasm] -> H+ [cytosol] + tetradecanoate (n-C14:0) [cytosol]

255. Tyr-194 of apo-glycogenin protein (primer for glycogen synthesis) diffusion extracellular to periplasm
   Tyr-194 of apo-glycogenin protein (primer for glycogen synthesis) [extracellular space] <-> Tyr-194 of apo-glycogenin protein (primer for glycogen synthesis) [periplasm]

256. T antigen (core 1) diffusion extracellular to periplasm
   T antigen (core 1) [extracellular space] <-> T antigen (core 1) [periplasm]

257. Urea diffusion extracellular to periplasm
   Urea [extracellular space] <-> Urea [periplasm]

258. L-valine diffusion extracellular to periplasm
   L-valine [extracellular space] <-> L-valine [periplasm]

259. L-valine reversible transport via proton symport, periplasmatic
   H+ [periplasm] + L-valine [periplasm] <-> H+ [cytosol] + L-valine [cytosol]

260. Xanthine diffusion extracellular to periplasm
   Xanthine [extracellular space] <-> Xanthine [periplasm]

261. xanthine transport in via proton symport, periplasmatic
   H+ [periplasm] + Xanthine [periplasm] -> H+ [cytosol] + Xanthine [cytosol]

262. xanthosine diffusion extracellular to periplasm
   xanthosine [extracellular space] <-> xanthosine [periplasm]

263. Xanthosine transport via proton symport (periplasm), periplasmatic
   H+ [periplasm] + xanthosine [periplasm] <-> H+ [cytosol] + xanthosine [cytosol]

264. Xylooligosaccharide, xylotetraose diffusion extracellular to periplasm
   Xylooligosaccharide, xylotetraose [extracellular space] <-> Xylooligosaccharide, xylotetraose [periplasm]

265. Xylotetraose transport via ABC system, periplasmatic
   ATP [cytosol] + H2O [cytosol] + Xylooligosaccharide, xylotetraose [periplasm] -> ADP [cytosol] + H+ [cytosol] + phosphate [cytosol] + Xylooligosaccharide, xylotetraose [cytosol]

266. aldehydo-D-xylose diffusion extracellular to periplasm
   aldehydo-D-xylose [extracellular space] <-> aldehydo-D-xylose [periplasm]

267. D-xylose transport via ABC system, periplasmatic
   ATP [cytosol] + H2O [cytosol] + aldehydo-D-xylose [periplasm] -> ADP [cytosol] + H+ [cytosol] + phosphate [cytosol] + aldehydo-D-xylose [cytosol]

268. D-Xylose Reversible Transport, periplasmatic
   aldehydo-D-xylose [periplasm] <-> aldehydo-D-xylose [cytosol]

269. Zinc diffusion extracellular to periplasm
   Zinc [extracellular space] <-> Zinc [periplasm]

270. zinc transport via ABC system, periplasmatic, EC 3.6.3.5
   ATP [cytosol] + H2O [cytosol] + Zinc [periplasm] -> ADP [cytosol] + H+ [cytosol] + phosphate [cytosol] + Zinc [cytosol]

Subsystem: Transport, periplasmatic